Propanoate metabolism in Escherichia coli O157:H7 (strain TW14359 / EHEC)
Subsystem of Path2Models BMID000000142028, a genome-scale metabolic model of Escherichia coli O157:H7 (strain TW14359 / EHEC). It holds 20 reactions and 27 genes.
The model assigns no subsystems; reactions are grouped by the KEGG pathway of their KEGG reaction, so a group may be only a fragment of its pathway. Arrows are two-way because the pipeline did not curate directions.

1. Acetyl-CoA:acetyl-CoA C-acetyltransferase, EC 2.3.1.16, 2.3.1.9
   CoA + acetoacetyl-CoA(4-) <=> 2 acetyl-CoA(4-)  (intracellular)
   Genes: ECSP_3797

2. Acetyl-CoA:carbon-dioxide ligase (ADP-forming), EC 6.4.1.2
   H(+) + malonyl-CoA(5-) + ADP + phosphate <=> acetyl-CoA(4-) + ATP + bicarbonate  (intracellular)
   Genes: ECSP_0184 or ECSP_3191 or ECSP_4224 or ECSP_4225

3. 3-Hydroxypropionyl-CoA hydro-lyase, EC 4.2.1.116, 4.2.1.17
   H2O + acryloyl-CoA(4-) <=> 3-hydroxypropanoyl-CoA(4-)  (intracellular)
   Genes: ECSP_3215 or ECSP_4899

4. beta-alanine:2-oxoglutarate aminotransferase, EC 2.6.1.19, 2.6.1.55
   3-oxopropanoate + L-glutamate <=> beta-alanine zwitterion + 2-oxoglutarate  (intracellular)
   Genes: ECSP_1827 or ECSP_3607

5. L-Alanine:3-oxopropanoate aminotransferase, EC 2.6.1.18
   3-oxopropanoate + L-alanine zwitterion <=> beta-alanine zwitterion + pyruvate  (intracellular)
   Genes: ECSP_1827 or ECSP_3607

6. (2S,3R)-3-hydroxybutane-1,2,3-tricarboxylate pyruvate-lyase (succinate-forming), EC 4.1.3.30
   pyruvate + succinate(2-) <=> (2S,3R)-3-hydroxybutane-1,2,3-tricarboxylate  (intracellular)
   Genes: ECSP_0393

7. (2S,3R)-3-Hydroxybutane-1,2,3-tricarboxylate hydro-lyase, EC 4.2.1.99
   (2S,3R)-3-hydroxybutane-1,2,3-tricarboxylate <=> (Z)-but-2-ene-1,2,3-tricarboxylate + H2O  (intracellular)
   Genes: ECSP_0119

8. 2-Hydroxybutane-1,2,3-tricarboxylate hydro-lyase, EC 4.2.1.79
   (2R,3S)-2-methylcitrate <=> (Z)-but-2-ene-1,2,3-tricarboxylate + H2O  (intracellular)
   Genes: ECSP_0395

9. glycerone-phosphate phosphate-lyase (methylglyoxal-forming), EC 4.2.3.3
   methylglyoxal + phosphate <=> glycerone phosphate  (intracellular)
   Genes: ECSP_1069

10. Propane-1,2-diol:NAD+ oxidoreductase, EC 1.1.1.77
   H(+) + NADH(2-) + (S)-lactaldehyde <=> propane-1,2-diol + NAD(+)  (intracellular)
   Genes: ECSP_3751

11. ATP:propanoate phosphotransferase, EC 2.7.2.1, 2.7.2.15
   ATP + propionate <=> propanoyl phosphate + ADP  (intracellular)
   Genes: ECSP_4087 or ECSP_3171

12. propanoyl-CoA:phosphate propanoyltransferase, EC 2.3.1.8, 2.3.1.n10
   CoA + propanoyl phosphate <=> propionyl-CoA(4-) + phosphate  (intracellular)
   Genes: ECSP_3172

13. propanoyl-CoA:formate C-propanoyltransferase, EC 2.3.1.54
   formate + propionyl-CoA(4-) <=> CoA + 2-oxobutanoate  (intracellular)
   Genes: ECSP_1007 or ECSP_4086 or ECSP_5020

14. (S)-methylmalonyl-CoA carboxy-lyase (propanoyl-CoA-forming), EC 4.1.1.41
   H(+) + (S)-methylmalonyl-CoA(5-) <=> CO(2) + propionyl-CoA(4-)  (intracellular)
   Genes: ECSP_3885

15. Propionyladenylate:CoA propionyltransferase, EC 6.2.1.1, 6.2.1.17
   H(+) + AMP + propionyl-CoA(4-) <=> CoA + propanoyl-AMP(1-)  (intracellular)
   Genes: ECSP_0396 or ECSP_5166

16. ATP:propanoate adenylyltransferase, EC 2.8.3.1, 6.2.1.1, 6.2.1.17
   H(+) + ATP + propionate <=> diphosphate(3-) + propanoyl-AMP(1-)  (intracellular)
   Genes: ECSP_0396 or ECSP_5166

17. propanoyl-CoA:oxaloacetate C-propanoyltransferase (thioester-hydrolysing, 1-carboxyethyl-forming), EC 2.3.3.5, 4.1.3.31
   H2O + oxaloacetate + propionyl-CoA(4-) <=> H(+) + (2R,3S)-2-methylcitrate + CoA  (intracellular)
   Genes: ECSP_0394

18. Succinate:CoA ligase (ADP-forming), EC 6.2.1.4, 6.2.1.5
   ADP + phosphate + succinyl-CoA(5-) <=> CoA + succinate(2-) + ATP  (intracellular)
   Genes: ECSP_0770 or ECSP_0771

19. Succinate:CoA ligase (GDP-forming), EC 6.2.1.4
   H(+) + CoA + succinate(2-) + GTP <=> GDP(2-) + phosphate + succinyl-CoA(5-)  (intracellular)
   Genes: ECSP_0770 or ECSP_0771

20. (R)-Methylmalonyl-CoA CoA-carbonylmutase, EC 5.4.99.2
   succinyl-CoA(5-) <=> (R)-methylmalonyl-CoA(5-)  (intracellular)
   Genes: ECSP_3883

Genes: ECSP_0770, ECSP_0771, ECSP_3797, ECSP_3883, ECSP_3215, ECSP_4899, ECSP_1827, ECSP_3607, ECSP_1069, ECSP_3751, ECSP_0184, ECSP_3191, ECSP_4224, ECSP_4225, ECSP_3172, ECSP_1007, ECSP_4086, ECSP_5020, ECSP_4087, ECSP_3171, ECSP_0395, ECSP_0119, ECSP_3885, ECSP_0396, ECSP_5166, ECSP_0393, ECSP_0394